AGORA2 Enterococcus casseliflavus EC10: Inositol phosphate metabolism
Organism: Enterococcus casseliflavus EC10
7 reactions and 6 genes.

1. ATP:1D-Myo-Inositol-1, 3, 4, 6-Tetrakisphosphate 5-Phosphotransferase (HMR_6568), EC 2.7.1.140
   ATP + myo-inositol 1,3,4,6-tetrakisphosphate(8-) → ADP + proton + myo-inositol 1,3,4,5,6-pentakisphosphate(10-)  (cytosol)
   Genes: WP_005227242.1 or ECAG_RS06635

2. Myo-Inositol 1-Phosphatase (MI1PP), EC 3.1.3.25
   Water + 1D-myo-inositol 1-phosphate(2-) → myo-inositol + hydrogenphosphate  (cytosol)
   Genes: ECAG_RS14325

3. inositol 2 dehydrogenase (INS2D), EC 1.1.1.18
   myo-inositol + Nicotinamide adenine dinucleotide → 2-Inosose + proton + Nicotinamide adenine dinucleotide - reduced  (cytosol)
   Genes: ECAG_RS10165

4. 2-Inosose dehydratase (2INSD), EC 4.2.1.44
   2-Inosose → D-2,3-Diketo 4-deoxy-epi-inositol + Water  (cytosol)
   Genes: ECAG_RS10150

5. Myo-Inositol 3-Phosphatase (MI3PP), EC 3.1.3.25
   Water + 1D-myo-inositol 3-phosphate(2-) → myo-inositol + hydrogenphosphate  (cytosol)
   Genes: ECAG_RS14325

6. Myo-Inositol 4-Phosphatase (MI4PP), EC 3.1.3.25
   Water + 1D-myo-inositol 4-phosphate(2-) → myo-inositol + hydrogenphosphate  (cytosol)
   Genes: ECAG_RS14325

7. ATP:1-phosphatidyl-1D-myo-inositol-4-phosphate 5-phosphotransferase (PMIPPT)
   ATP + 1-phosphatidyl-1D-myo-inositol 4-phosphate(3-) ⇌ ADP + proton + phosphatidylinositol 4,5-bisphosphate  (cytosol)
   Genes: P0G38_RS08725

Genes: ECAG_RS10150, WP_005227242.1, ECAG_RS06635, ECAG_RS10165, ECAG_RS14325, P0G38_RS08725